ABC transporters - Candidate division SR1 bacterium Aalborg_AAW-1
KEGG pathway srg02010
Organism: Candidate division SR1 bacterium Aalborg_AAW-1 (Prokaryotes > Bacteria > Bacteria incertae sedis > unclassified Absconditabacteria)
The steps and any description are KEGG's general ones. This genome's genes are matched to them by orthology.
Only part of this genome's gene assignments is listed here.
Class: Environmental Information Processing > Membrane transport

The ATP-binding cassette (ABC) transporters form one of the largest known protein families, and are widespread in bacteria, archaea, and eukaryotes. They couple ATP hydrolysis to active transport of a wide variety of substrates such as ions, sugars, lipids, sterols, peptides, proteins, and drugs. The structure of a prokaryotic ABC transporter usually consists of three components; typically two integral membrane proteins each having six transmembrane segments, two peripheral proteins that bind and hydrolyze ATP, and a periplasmic (or lipoprotein) substrate-binding protein. Many of the genes for the three components form operons as in fact observed in many bacterial and archaeal genomes. On the other hand, in a typical eukaryotic ABC transporter, the membrane spanning protein and the ATP-binding protein are fused, forming a multi-domain protein with the membrane-spanning domain (MSD) and the nucleotide-binding domain (NBD).

## Genes
- ftsE (XF24_01016): cell division transport system ATP-binding protein [K09812]
